Fatty acid biosynthesis in Gluconacetobacter diazotrophicus (strain ATCC 49037 / DSM 5601 / PAl5)
Subsystem of Path2Models BMID000000142599, a genome-scale metabolic model of Gluconacetobacter diazotrophicus (strain ATCC 49037 / DSM 5601 / PAl5). It holds 44 reactions and 17 genes.
The model assigns no subsystems; reactions are grouped by the KEGG pathway of their KEGG reaction, so a group may be only a fragment of its pathway. Arrows are two-way because the pipeline did not curate directions.

reaction | equation | compartment | EC | gene rule | PMID
MNXR1835_i: Hexadecanoyl-[acyl-carrier protein]:malonyl-CoA C-acyltransferase(decarboxylating, oxoacyl- and enoyl-reducing) | H(+) + NADH(2-) + trans-Hexadec-2-enoyl-[acp] ⇌ NAD(+) + palmitoyl-[acyl-carrier protein] | intracellular | 1.3.1.9, 2.3.1.86 | GDIA_RS00690 or fabI | -
MNXR36453_i: R07762 | CO(2) + 3-Oxostearoyl-[acp] + holo-[acyl-carrier protein] ⇌ carboxyacetyl-[acyl-carrier protein] + palmitoyl-[acyl-carrier protein] | intracellular | 2.3.1.179, 2.3.1.199, 2.3.1.41 | fabF or fabF | -
MNXR1836_i: Hexadecanoyl-[acyl-carrier protein:malonyl-CoA C-acyltransferase(decarboxylating, oxoacyl- and enoyl-reducing and thioester-hydrolysing) | H(+) + trans-Hexadec-2-enoyl-[acp] + NADPH ⇌ NADP(+) + palmitoyl-[acyl-carrier protein] | intracellular | 1.3.1.10, 2.3.1.85 | GDIA_RS00690 or fabI | -
MNXR192_i: R07763 | H(+) + 3-Oxostearoyl-[acp] + NADPH ⇌ 3-Hydroxyoctadecanoyl-[acp] + NADP(+) | intracellular | 1.1.1.100 | GDIA_RS04320 or GDIA_RS04360 or GDIA_RS11595 or fabG | -
MNXR148_i: R07764 | H2O + (2E)-Octadecenoyl-[acp] ⇌ 3-Hydroxyoctadecanoyl-[acp] | intracellular | 4.2.1.134 | fabZ | -
MNXR190_i: (3R)-3-Hydroxypalmitoyl-[acyl-carrier-protein]:NADP+ oxidoreductase | H(+) + 3-oxopalmitoyl-[acyl-carrier protein] + NADPH ⇌ (3R)-3-Hydroxypalmitoyl-[acyl-carrier protein] + NADP(+) | intracellular | 1.1.1.100, 2.3.1.85, 2.3.1.86 | GDIA_RS04320 or GDIA_RS04360 or GDIA_RS11595 or fabG | -
MNXR146_i: (3R)-3-Hydroxypalmitoyl-[acyl-carrier-protein] hydro-lyase | H2O + trans-Hexadec-2-enoyl-[acp] ⇌ (3R)-3-Hydroxypalmitoyl-[acyl-carrier protein] | intracellular | 2.3.1.85, 2.3.1.86, 4.2.1.59, 4.2.1.61 | fabZ | -
MNXR188_i: (3R)-3-Hydroxytetradecanoyl-[acyl-carrier-protein]:NADP+ oxidoreductase | H(+) + 3-Oxotetradecanoyl-[acp] + NADPH ⇌ (3R)-3-Hydroxytetradecanoyl-[acyl-carrier protein] + NADP(+) | intracellular | 1.1.1.100, 2.3.1.85, 2.3.1.86 | GDIA_RS04320 or GDIA_RS04360 or GDIA_RS11595 or fabG | -
MNXR144_i: (3R)-3-Hydroxypalmitoyl-[acyl-carrier-protein] hydro-lyase | H2O + trans-Tetradec-2-enoyl-[acp] ⇌ (3R)-3-Hydroxytetradecanoyl-[acyl-carrier protein] | intracellular | 2.3.1.85, 2.3.1.86, 4.2.1.59, 4.2.1.61 | fabZ | -
MNXR186_i: (3R)-3-Hydroxydodecanoyl-[acyl-carrier-protein]:NADP+ oxidoreductase | H(+) + 3-Oxododecanoyl-[acp] + NADPH ⇌ (R)-3-Hydroxydodecanoyl-[acp] + NADP(+) | intracellular | 1.1.1.100, 2.3.1.85, 2.3.1.86 | GDIA_RS04320 or GDIA_RS04360 or GDIA_RS11595 or fabG | -
MNXR142_i: (3R)-3-Hydroxybutanoyl-[acyl-carrier-protein] hydro-lyase | H2O + trans-Dodec-2-enoyl-[acp] ⇌ (R)-3-Hydroxydodecanoyl-[acp] | intracellular | 2.3.1.85, 2.3.1.86, 4.2.1.58, 4.2.1.59, 4.2.1.60, 4.2.1.61 | fabZ | -
MNXR185_i: (3R)-3-Hydroxydecanoyl-[acyl-carrier-protein]:NADP+ oxidoreductase | H(+) + 3-Oxodecanoyl-[acp] + NADPH ⇌ (3R)-3-Hydroxydecanoyl-[acyl-carrier protein] + NADP(+) | intracellular | 1.1.1.100, 2.3.1.85, 2.3.1.86 | GDIA_RS04320 or GDIA_RS04360 or GDIA_RS11595 or fabG | -
MNXR141_i: (3R)-3-Hydroxybutanoyl-[acyl-carrier-protein] hydro-lyase | H2O + trans-Dec-2-enoyl-[acp] ⇌ (3R)-3-Hydroxydecanoyl-[acyl-carrier protein] | intracellular | 2.3.1.85, 2.3.1.86, 4.2.1.58, 4.2.1.59, 4.2.1.60, 4.2.1.61 | fabZ | -
MNXR196_i: (3R)-3-Hydroxyoctanoyl-[acyl-carrier-protein]:NADP+ oxidoreductase | H(+) + 3-Oxooctanoyl-[acp] + NADPH ⇌ (3R)-3-Hydroxyoctanoyl-[acyl-carrier protein] + NADP(+) | intracellular | 1.1.1.100, 2.3.1.85, 2.3.1.86 | GDIA_RS04320 or GDIA_RS04360 or GDIA_RS11595 or fabG | -
MNXR152_i: (3R)-3-Hydroxybutanoyl-[acyl-carrier-protein] hydro-lyase | H2O + trans-Oct-2-enoyl-[acp] ⇌ (3R)-3-Hydroxyoctanoyl-[acyl-carrier protein] | intracellular | 2.3.1.85, 2.3.1.86, 4.2.1.58, 4.2.1.59, 4.2.1.61 | fabZ | -
MNXR195_i: (3R)-3-Hydroxyhexanoyl-[acyl-carrier-protein]:NADP+ oxidoreductase | H(+) + 3-Oxohexanoyl-[acp] + NADPH ⇌ (R)-3-Hydroxyhexanoyl-[acp] + NADP(+) | intracellular | 1.1.1.100, 2.3.1.85, 2.3.1.86 | GDIA_RS04320 or GDIA_RS04360 or GDIA_RS11595 or fabG | -
MNXR151_i: (3R)-3-Hydroxybutanoyl-[acyl-carrier-protein] hydro-lyase | H2O + trans-Hex-2-enoyl-[acp] ⇌ (R)-3-Hydroxyhexanoyl-[acp] | intracellular | 2.3.1.85, 2.3.1.86, 4.2.1.58, 4.2.1.59 | fabZ | -
MNXR15709_i: (3R)-3-Hydroxybutanoyl-[acyl-carrier protein]:NADP+ oxidoreductase | H(+) + acetoacetyl-[acyl-carrier protein] + NADPH ⇌ NADP(+) + (3R)-3-Hydroxybutanoyl-[acyl-carrier protein] | intracellular | 1.1.1.100, 2.3.1.85, 2.3.1.86 | GDIA_RS04320 or GDIA_RS04360 or GDIA_RS11595 or fabG | -
MNXR7646_i: (3R)-3-Hydroxybutanoyl-[acyl-carrier-protein] hydro-lyase | H2O + But-2-enoyl-[acyl-carrier protein] ⇌ (3R)-3-Hydroxybutanoyl-[acyl-carrier protein] | intracellular | 4.2.1.58, 4.2.1.59 | fabZ | -
MNXR1832_i: Tetradecanoyl-[acyl-carrier protein]:malonyl-CoA C-acyltransferase(decarboxylating, oxoacyl- and enoyl-reducing and thioester-hydrolysing) | H(+) + trans-Tetradec-2-enoyl-[acp] + NADPH ⇌ NADP(+) + myristoyl-[acyl-carrier protein] | intracellular | 1.3.1.10, 2.3.1.85 | GDIA_RS00690 or fabI | -
MNXR1831_i: Tetradecanoyl-[acyl-carrier protein]:malonyl-CoA C-acyltransferase(decarboxylating, oxoacyl- and enoyl-reducing) | H(+) + NADH(2-) + trans-Tetradec-2-enoyl-[acp] ⇌ myristoyl-[acyl-carrier protein] + NAD(+) | intracellular | 1.3.1.9, 2.3.1.86 | GDIA_RS00690 or fabI | -
MNXR36129_i: Tetradecanoyl-[acyl-carrier protein]:malonyl-[acyl-carrier-protein] C-acyltransferase (decarboxylating) | CO(2) + 3-oxopalmitoyl-[acyl-carrier protein] + holo-[acyl-carrier protein] ⇌ carboxyacetyl-[acyl-carrier protein] + myristoyl-[acyl-carrier protein] | intracellular | 2.3.1.179, 2.3.1.180, 2.3.1.41, 2.3.1.85, 2.3.1.86 | fabF or fabF | -
MNXR36022_i: Acyl-[acyl-carrier-protein]:malonyl-[acyl-carrier-protein] C-acyltransferase (decarboxylating) | acetyl-[acyl-carrier protein] + carboxyacetyl-[acyl-carrier protein] ⇌ acetoacetyl-[acyl-carrier protein] + CO(2) + holo-[acyl-carrier protein] | intracellular | 2.3.1.179, 2.3.1.180, 2.3.1.41, 2.3.1.85, 2.3.1.86 | GDIA_RS16530 or fabF or fabF | -
MNXR35617_i: acetyl-CoA:[acyl-carrier-protein] S-acetyltransferase | CoA + acetyl-[acyl-carrier protein] ⇌ acetyl-CoA(4-) + holo-[acyl-carrier protein] | intracellular | 2.3.1.179, 2.3.1.180, 2.3.1.38, 2.3.1.41, 2.3.1.85, 2.3.1.86 | GDIA_RS16530 or MetaCyc_GJPS_2437_MONOMER | -
MNXR54913_i: dodecanoyl-[acyl-carrier-protein]:malonyl-[acyl-carrier-protein] C-acyltransferase (decarboxylating) | CO(2) + 3-Oxotetradecanoyl-[acp] + holo-[acyl-carrier protein] ⇌ carboxyacetyl-[acyl-carrier protein] + a dodecanoyl-[acp] | intracellular | 2.3.1.179, 2.3.1.180, 2.3.1.41, 2.3.1.85, 2.3.1.86 | fabF or fabF | -
MNXR55308_i: Dodecanoyl-[acyl-carrier protein]:malonyl-CoA C-acyltransferase(decarboxylating, oxoacyl- and enoyl-reducing) | H(+) + NADH(2-) + trans-Dodec-2-enoyl-[acp] ⇌ a dodecanoyl-[acp] + NAD(+) | intracellular | 1.3.1.9, 2.3.1.86 | GDIA_RS00690 or fabI | -
MNXR55309_i: Dodecanoyl-[acyl-carrier protein]: malonyl-CoA C-acyltransferase(decarboxylating, oxoacyl- and enoyl-reducing and thioester-hydrolysing) | H(+) + trans-Dodec-2-enoyl-[acp] + NADPH ⇌ NADP(+) + a dodecanoyl-[acp] | intracellular | 1.3.1.10, 2.3.1.85 | GDIA_RS00690 or fabI | -
MNXR36855_i: Dodecanoyl-[acyl-carrier-protein] hydrolase | H2O + a dodecanoyl-[acp] ⇌ H(+) + laurate + holo-[acyl-carrier protein] | intracellular | 3.1.2.14, 3.1.2.21 | - | -
MNXR36128_i: Decanoyl-[acyl-carrier protein]:malonyl-[acyl-carrier-protein] C-acyltransferase (decarboxylating) | CO(2) + 3-Oxododecanoyl-[acp] + holo-[acyl-carrier protein] ⇌ decanoyl-[acyl-carrier protein] + carboxyacetyl-[acyl-carrier protein] | intracellular | 2.3.1.179, 2.3.1.180, 2.3.1.41, 2.3.1.85, 2.3.1.86 | fabF or fabF | -
MNXR1825_i: Decanoyl-[acyl-carrier protein]:malonyl-CoA C-acyltransferase(decarboxylating, oxoacyl- and enoyl-reducing) | H(+) + NADH(2-) + trans-Dec-2-enoyl-[acp] ⇌ decanoyl-[acyl-carrier protein] + NAD(+) | intracellular | 1.3.1.9, 2.3.1.86 | GDIA_RS00690 or fabI | -
MNXR1826_i: Decanoyl-[acyl-carrier protein]:malonyl-CoA C-acyltransferase(decarboxylating, oxoacyl- and enoyl-reducing and thioester-hydrolysing) | H(+) + trans-Dec-2-enoyl-[acp] + NADPH ⇌ decanoyl-[acyl-carrier protein] + NADP(+) | intracellular | 1.3.1.10, 2.3.1.85 | GDIA_RS00690 or fabI | -
MNXR1848_i: Octanoyl-[acyl-carrier protein]:malonyl-CoA C-acyltransferase(decarboxylating, oxoacyl- and enoyl-reducing and thioester-hydrolysing) | H(+) + trans-Oct-2-enoyl-[acp] + NADPH ⇌ NADP(+) + octanoyl-[acyl-carrier protein] | intracellular | 1.3.1.10, 2.3.1.85 | GDIA_RS00690 or fabI | -
MNXR1846_i: Hexanoyl-[acyl-carrier protein]:oxoacyl- and enoyl-reducing and thioester-hydrolysing) | H(+) + trans-Hex-2-enoyl-[acp] + NADPH ⇌ Hexanoyl-[acp] + NADP(+) | intracellular | 1.3.1.10, 2.3.1.85 | GDIA_RS00690 or fabI | -
MNXR1845_i: Hexanoyl-[acyl-carrier protein]:malonyl-CoA C-acyltransferase(decarboxylating, oxoacyl- and enoyl-reducing) | H(+) + NADH(2-) + trans-Hex-2-enoyl-[acp] ⇌ Hexanoyl-[acp] + NAD(+) | intracellular | 1.3.1.9, 2.3.1.86 | GDIA_RS00690 or fabI | -
MNXR36126_i: hexanoyl-[acyl-carrier protein]:malonyl-[acyl-carrier-protein] C-acyltransferase (decarboxylating) | CO(2) + 3-Oxooctanoyl-[acp] + holo-[acyl-carrier protein] ⇌ carboxyacetyl-[acyl-carrier protein] + Hexanoyl-[acp] | intracellular | 2.3.1.179, 2.3.1.180, 2.3.1.41, 2.3.1.85, 2.3.1.86 | fabF or fabF | -
MNXR36127_i: Octanoyl-[acyl-carrier protein]:malonyl-[acyl-carrier-protein] C-acyltransferase (decarboxylating) | CO(2) + 3-Oxodecanoyl-[acp] + holo-[acyl-carrier protein] ⇌ carboxyacetyl-[acyl-carrier protein] + octanoyl-[acyl-carrier protein] | intracellular | 2.3.1.179, 2.3.1.180, 2.3.1.41, 2.3.1.85, 2.3.1.86 | fabF or fabF | -
MNXR36125_i: butyryl-[acyl-carrier protein]:malonyl-[acyl-carrier-protein] C-acyltransferase (decarboxylating) | CO(2) + 3-Oxohexanoyl-[acp] + holo-[acyl-carrier protein] ⇌ carboxyacetyl-[acyl-carrier protein] + Butyryl-[acp] | intracellular | 2.3.1.179, 2.3.1.180, 2.3.1.41, 2.3.1.85, 2.3.1.86 | fabF or fabF | -
MNXR1843_i: Butyryl-[acyl-carrier protein]:malonyl-CoA C-acyltransferase(decarboxylating, oxoacyl- and enoyl-reducing) | H(+) + NADH(2-) + But-2-enoyl-[acyl-carrier protein] ⇌ Butyryl-[acp] + NAD(+) | intracellular | 1.3.1.9, 2.3.1.86 | GDIA_RS00690 or fabI | -
MNXR1844_i: Butyryl-[acyl-carrier protein]:malonyl-CoA C-acyltransferase(decarboxylating, oxoacyl- and enoyl-reducing and thioester-hydrolysing) | H(+) + But-2-enoyl-[acyl-carrier protein] + NADPH ⇌ Butyryl-[acp] + NADP(+) | intracellular | 1.3.1.10 | GDIA_RS00690 or fabI | -
MNXR1847_i: Octanoyl-[acyl-carrier protein]:malonyl-CoA C-acyltransferase(decarboxylating, oxoacyl- and enoyl-reducing) | H(+) + NADH(2-) + trans-Oct-2-enoyl-[acp] ⇌ NAD(+) + octanoyl-[acyl-carrier protein] | intracellular | 1.3.1.9, 2.3.1.86 | GDIA_RS00690 or fabI | -
MNXR1839_i: R07765 | H(+) + NADH(2-) + (2E)-Octadecenoyl-[acp] ⇌ Octadecanoyl-[acyl-carrier protein] + NAD(+) | intracellular | 1.3.1.93 | fabI or GDIA_RS00690 | -
MNXR35619_i: Malonyl-CoA:[acyl-carrier-protein] S-malonyltransferase | CoA + carboxyacetyl-[acyl-carrier protein] ⇌ malonyl-CoA(5-) + holo-[acyl-carrier protein] | intracellular | 2.3.1.0, 2.3.1.39, 2.3.1.85, 2.3.1.86 | fabD | -
MNXR358_i: Acetyl-CoA:carbon-dioxide ligase (ADP-forming) | H(+) + malonyl-CoA(5-) + ADP + phosphate ⇌ acetyl-CoA(4-) + ATP + bicarbonate | intracellular | 6.4.1.2 | GDIA_RS02035 or accD or accC or GDIA_RS10345 or accC or GDIA_RS11455 | -
MNXR2003_i: Palmitate:CoA ligase (AMP-forming) | diphosphate(3-) + AMP + palmitoyl-CoA ⇌ palmitate + CoA + ATP | intracellular | 6.2.1.12, 6.2.1.3 | MetaCyc_GJPS_2972_MONOMER | -

Genes: GDIA_RS00690, fabI, fabZ, fabF, GDIA_RS04320, GDIA_RS04360, GDIA_RS11595, fabG, GDIA_RS16530, MetaCyc_GJPS_2437_MONOMER, fabD, GDIA_RS02035, accD, accC, GDIA_RS10345, GDIA_RS11455, MetaCyc_GJPS_2972_MONOMER